Lipid Metabolism in an organism or community that the file does not name
Subsystem of SRR9219842.asm1 (Gibbons-Lab/2021_microbiome_course_data), a genome-scale metabolic model of an organism or community that the file does not name. It holds 8 reactions and 7 genes.
The model file names no subsystems; reactions are grouped by the subsystem or pathway that their identifiers have in BiGG, VMH, KEGG or MetaCyc, so a group may be only a fragment of its pathway.

1. Alkaline phosphatase
   Dihydroxyacetone phosphate + H2O -> Dihydroxyacetone + Phosphate  (cytosol)
   Genes: k141_874_10

2. Glycerate kinase
   ATP + (R)-Glycerate -> 3-Phospho-D-glycerate + ADP + H+  (cytosol)
   Genes: k141_402_156 or k141_955_17

3. Glycerophosphodiester phosphodiesterase (Glycerophosphocholine)
   Sn-Glycero-3-phosphocholine + H2O -> Choline + Glycerol 3-phosphate + H+  (extracellular space)
   Genes: k141_101_13 or k141_756_35

4. Glycerophosphodiester phosphodiesterase (Glycerophosphoethanolamine)
   Glycerophosphoglycerol + H2O -> Glycerol 3-phosphate + Glycerol + H+  (extracellular space)
   Genes: k141_101_13 or k141_756_35

5. Glycerophosphodiester phosphodiesterase (Glycerophosphoserine)
   Glycerophosphoserine + H2O -> Glycerol 3-phosphate + H+ + L-Serine  (extracellular space)
   Genes: k141_101_13 or k141_756_35

6. Glycerophosphodiester phosphodiesterase (Glycerophosphoglycerol)
   Glycerophosphoglycerol [extracellular space] + H2O [cytosol] -> Glycerol 3-phosphate [cytosol] + Glycerol [cytosol] + H+ [cytosol]
   Genes: k141_101_13 or k141_756_35

7. Glycerol kinase (reversible)
   ATP + Glycerol -> ADP + Glycerol 3-phosphate + H+  (cytosol)
   Genes: k141_876_78

8. NAD diphosphatase, peroxisomal
   H2O + NAD+ <-> AMP + NMN + 2 H+  (cytosol)
   Genes: k141_720_9

Genes: k141_874_10, k141_402_156, k141_955_17, k141_876_78, k141_101_13, k141_756_35, k141_720_9